One subsystem of AGORA2 Salmonella enterica subsp enterica serovar Agona str 11 A 05, a genome-scale metabolic model of Salmonella enterica subsp enterica serovar Agona str 11 A 05, version 2.01: 19 reactions and 27 genes.

- ATP + 5-Phospho-alpha-D-ribose 1-diphosphate -> Diphosphate + 1-(5-Phosphoribosyl)-ATP in the cytosol. ATP phosphoribosyltransferase (EC 2.4.2.17), encoded by 1265643.3.3738_1.peg. MetaNetX MNXR68424.
- Water + 1-(5-Phosphoribosyl)-ATP -> proton + Diphosphate + 1-(5-Phosphoribosyl)-AMP in the cytosol. phosphoribosyl-ATP pyrophosphatase (EC 3.6.1.31), encoded by 1265643.3.3745_5_4.peg. MetaNetX MNXR4426.
- Water + 1-(5-Phosphoribosyl)-AMP -> 1-(5-Phosphoribosyl)-5-[(5-phosphoribosylamino)methylideneamino]imidazole-4-carboxamide in the cytosol. phosphoribosyl-AMP cyclohydrolase (EC 3.5.4.19), encoded by 1265643.3.3745_5_4.peg. MetaNetX MNXR4424.
- 1-(5-Phosphoribosyl)-5-[(5-phosphoribosylamino)methylideneamino]imidazole-4-carboxamide <-> 5-[(5-phospho-1-deoxyribulos-1-ylamino)methylideneamino]-1-(5-phosphoribosyl)imidazole-4-carboxamide in the cytosol. 1-(5-phosphoribosyl)-5-[(5-phosphoribosylamino)methylideneamino)imidazole-4-carboxamide isomerase (EC 5.3.1.16), encoded by 1265643.3.3743_6.peg. MetaNetX MNXR4439.
- L-glutamine + 5-[(5-phospho-1-deoxyribulos-1-ylamino)methylideneamino]-1-(5-phosphoribosyl)imidazole-4-carboxamide -> 5-Amino-1-(5-Phospho-D-ribosyl)imidazole-4-carboxamide + D-erythro-1-(Imidazol-4-yl)glycerol 3-phosphate + L-glutamate + proton in the cytosol. Imidazole-glycerol-3-phosphate synthase (EC 2.4.2.-), encoded by 1265643.3.3742_7.peg. MetaNetX MNXR31741.
- D-erythro-1-(Imidazol-4-yl)glycerol 3-phosphate -> Water + 3-(Imidazol-4-yl)-2-oxopropyl phosphate in the cytosol. imidazoleglycerol-phosphate dehydratase (EC 4.2.1.19), encoded by 1265643.3.3741_11_8.peg. MetaNetX MNXR3090.
- 2-Oxoglutarate + L-Histidinol phosphate <-> L-glutamate + 3-(Imidazol-4-yl)-2-oxopropyl phosphate in the cytosol. Histidinol-phosphate aminotransferase (EC 2.6.1.9), encoded by 1265643.3.3740_9.peg. MetaNetX MNXR31722.
- Water + L-Histidinol phosphate -> L-Histidinol + hydrogenphosphate in the cytosol. histidinol-phosphatase (EC 3.1.3.15), encoded by 1265643.3.3741_11_8.peg. MetaNetX MNXR2969.
- Water + L-Histidinol + 2 Nicotinamide adenine dinucleotide -> 3 proton + L-histidine + 2 Nicotinamide adenine dinucleotide - reduced in the cytosol. histidinol dehydrogenase (EC 1.1.1.23), encoded by 1265643.3.3739_15.peg. MetaNetX MNXR2968.
- L-histidine -> Ammonium + Urocanate in the cytosol. Histidase (EC 4.3.1.3), encoded by WP_001095229.1 or SA11_RS26680. MetaNetX MNXR83116.
- Water + Urocanate -> 4-Imidazolone-5-propanoate in the cytosol. Urocanase (EC 4.2.1.49), encoded by WP_001115217.1 or SA11_RS26685. KEGG R02914; MetaNetX MNXR105150.
- 4-Imidazolone-5-propanoate + Water -> N-Formimidoyl-L-glutamate + proton in the cytosol. Imidazolonepropionase (EC 3.5.2.7), encoded by WP_001249477.1 or SA11_RS26700. Rhea 23663; KEGG R02288; MetaNetX MNXR100896.
- N-Formimidoyl-L-glutamate + Water + proton -> Formamide + L-glutamate in the cytosol. formimidoylglutamase (EC 3.5.3.8), encoded by SA11_RS26695 or SA11_RS27835. MetaNetX MNXR33152.
- proton + L-histidine -> Carbon dioxide + Histamine in the cytosol. Histidine Decarboxylase (EC 4.1.1.22, 4.1.1.28), encoded by WP_001005548.1 or SA11_RS25300. Rhea 20843; KEGG R01167; MetaNetX MNXR100581.
- L-Histidinol + Nicotinamide adenine dinucleotide <-> proton + L-Histidinal + Nicotinamide adenine dinucleotide - reduced in the cytosol. L-histidinol:NAD+ oxidoreductase, encoded by (WP_000009622.1 or SA11_RS23605) or (WP_000009622.1 or SA11_RS23605). MetaNetX MNXR58251.
- Water + L-Histidinal + Nicotinamide adenine dinucleotide -> 2 proton + L-histidine + Nicotinamide adenine dinucleotide - reduced in the cytosol. L-histidinal:NAD+ oxidoreductase, encoded by (WP_000009622.1 or SA11_RS23605) or (SA11_RS23605 or WP_000009622.1). MetaNetX MNXR59227.
- Water + imidazole-4-acetaldehyde + Nicotinamide adenine dinucleotide -> 2 proton + imidazol-4-ylacetate + Nicotinamide adenine dinucleotide - reduced in the cytosol. Imidazole Acetaldeyde Dehydrogenase (EC 1.2.1.3), encoded by WP_001075642.1 or WP_000985847.1 or WP_000153505.1 or WP_001097674.1 or WP_000183988.1 or SA11_RS07225. Rhea 31062; KEGG R04065; MetaNetX MNXR95745.
- Water + Indole-3-acetamide -> indole-3-acetate + Ammonium in the cytosol. iad[c] amidohydrolase (EC 3.5.1.4), encoded by SA11_RS26030. MetaNetX MNXR81679.
- Water + N-Formyl-L-aspartate <-> L-aspartate + Formate in the cytosol. N-Formyl-L-aspartate amidohydrolase, encoded by SA11_RS16985.

Subsystem: Histidine metabolism